Calvin-Benson-Bassham cycle in an organism or community that the file does not name
Subsystem of MAGs_co_9042 (ParkinsonLab/ChickenGIT_modeling), a genome-scale metabolic model of an organism or community that the file does not name. It holds 14 reactions and 3 genes.

reaction | equation | compartment | EC | gene rule | PMID
rxn00786_c0: D-fructose-1,6-bisphosphate D-glyceraldehyde-3-phosphate-lyase (glycerone-phosphate-forming) | D-fructose-1,6-bisphosphate <=> Glyceraldehyde3-phosphate + Glycerone-phosphate | cytosol | 4.1.2.13, 4.1.2.7 | MAGs_co_9042_fna15_15758_16600 | -
rxn01334_c0: Sedoheptulose 1,7-bisphosphate D-glyceraldehyde-3-phosphate-lyase | Sedoheptulose 1,7-bisphosphate <=> D-Erythrose4-phosphate + Glycerone-phosphate | cytosol | 4.1.2.13, 4.1.2.7 | MAGs_co_9042_fna15_15758_16600 | -
rxn01870_c0: D-Fructose 1-phosphate D-glyceraldehyde-3-phosphate-lyase | D-fructose-1-phosphate <=> D-Glyceraldehyde + Glycerone-phosphate | cytosol | 4.1.2.13, 4.1.2.7 | MAGs_co_9042_fna15_15758_16600 | -
rxn15116_c0: beta-D-fructose-1,6-bisphosphate D-glyceraldehyde-3-phosphate-lyase (glycerone-phosphate-forming) | 1,6-di-O-phosphonato-beta-D-fructofuranose <=> Glyceraldehyde3-phosphate + Glycerone-phosphate | cytosol | 4.1.2.13, 4.1.2.7 | MAGs_co_9042_fna15_15758_16600 | -
rxn00785_c0: D-Fructose 6-phosphate:D-glyceraldehyde-3-phosphate glycolaldehyde transferase | D-fructose-6-phosphate + Glyceraldehyde3-phosphate <=> D-Xylulose5-phosphate + D-Erythrose4-phosphate | cytosol | 2.2.1.1 | MAGs_co_9042_fna6_21333_23165 | -
rxn01200_c0: Sedoheptulose-7-phosphate:D-glyceraldehyde-3-phosphate glycolaldehyde transferase | Glyceraldehyde3-phosphate + Sedoheptulose7-phosphate <=> D-Xylulose5-phosphate + ribose-5-phosphate | cytosol | 2.2.1.1 | MAGs_co_9042_fna6_21333_23165 | -
rxn04443_c0: sedoheptulose-7-phosphate:D-glyceraldehyde-3-phosphate glycolaldehydetransferase | ribose-5-phosphate + Aminofructose 6-phosphate <=> Sedoheptulose7-phosphate + Iminoerythrose 4-phosphate | cytosol | 2.2.1.1 | MAGs_co_9042_fna6_21333_23165 | -
rxn04678_c0: D-Sedoheptulose-7-phosphate:thiamin diphosphate glycolaldehydetransferase | Sedoheptulose7-phosphate + TPP <=> ribose-5-phosphate + 2-(1,2-Dihydroxyethyl)-TPP | cytosol | 2.2.1.1 | MAGs_co_9042_fna6_21333_23165 | -
rxn04676_c0: D-xylulose-5-phosphate:thiamin diphosphate glycolaldehydetransferase | D-Xylulose5-phosphate + TPP <=> Glyceraldehyde3-phosphate + 2-(1,2-Dihydroxyethyl)-TPP | cytosol | 2.2.1.1 | MAGs_co_9042_fna6_21333_23165 | -
rxn15228_c0: Sedoheptulose-7-phosphate:D-glyceraldehyde-3-phosphate glycolaldehyde transferase | Glyceraldehyde3-phosphate + Sedoheptulose7-phosphate <=> D-Xylulose5-phosphate + alpha-D-Ribose 5-phosphate | cytosol | 2.2.1.1 | MAGs_co_9042_fna6_21333_23165 | -
rxn15271_c0: beta-D-Fructose 6-phosphate:D-glyceraldehyde-3-phosphate glycolaldehyde transferase | Glyceraldehyde3-phosphate + 6-O-phosphonato-beta-D-fructofuranose <=> D-Xylulose5-phosphate + D-Erythrose4-phosphate | cytosol | 2.2.1.1 | MAGs_co_9042_fna6_21333_23165 | -
rxn15630_c0: sedoheptulose-7-phosphate:D-glyceraldehyde-3-phosphate glycolaldehydetransferase | Aminofructose 6-phosphate + alpha-D-Ribose 5-phosphate <=> Sedoheptulose7-phosphate + Iminoerythrose 4-phosphate | cytosol | 2.2.1.1 | MAGs_co_9042_fna6_21333_23165 | -
rxn15640_c0: D-Sedoheptulose-7-phosphate:thiamin diphosphate glycolaldehydetransferase | Sedoheptulose7-phosphate + TPP <=> 2-(1,2-Dihydroxyethyl)-TPP + alpha-D-Ribose 5-phosphate | cytosol | 2.2.1.1 | MAGs_co_9042_fna6_21333_23165 | -
rxn01100_c0: ATP:3-phospho-D-glycerate 1-phosphotransferase | ATP + 3-Phosphoglycerate <=> ADP + 1,3-Bisphospho-D-glycerate | cytosol | 2.7.2.3 | MAGs_co_9042_fna14_12628_13800 | -

Genes: MAGs_co_9042_fna6_21333_23165, MAGs_co_9042_fna15_15758_16600, MAGs_co_9042_fna14_12628_13800